Pathway: O-Antigen nucleotide sugar biosynthesis - Listeria monocytogenes ATCC 19117 (serotype 4d)
KEGG pathway lmoa00541
Organism: Listeria monocytogenes ATCC 19117 (serotype 4d) (Prokaryotes > Bacteria > Bacilli > Listeria)
Derived from the reference map by orthology, which does not show that the pathway is active here.
Class: Metabolism > Glycan biosynthesis and metabolism

Reactions
* UDP-N-acetyl-alpha-D-glucosamine <=> UDP-N-acetyl-D-mannosamine (R00420, EC 5.1.3.14). Catalysed by UDP-N-acetylglucosamine 2-epimerase (non-hydrolysing): mnaA (LMOATCC19117_2547).
* D-Glucose 1-phosphate <=> UDP-glucose. UTP + D-Glucose 1-phosphate <=> Diphosphate + UDP-glucose (R00289, EC 2.7.7.9). Catalysed by UTP--glucose-1-phosphate uridylyltransferase: galU (LMOATCC19117_1101).
* N-Acetyl-alpha-D-glucosamine 1-phosphate => UDP-N-acetyl-alpha-D-glucosamine. UTP + N-Acetyl-alpha-D-glucosamine 1-phosphate <=> Diphosphate + UDP-N-acetyl-alpha-D-glucosamine (R00416, EC 2.7.7.23). Catalysed by bifunctional UDP-N-acetylglucosamine pyrophosphorylase / glucosamine-1-phosphate N-acetyltransferase: gcaD (LMOATCC19117_0206).
